D-Glutamine and D-glutamate metabolism in Burkholderia cepacia GG4
Subsystem of Path2Models BMID000000142281, a genome-scale metabolic model of Burkholderia cepacia GG4. It holds 7 reactions and 11 genes.
The model assigns no subsystems; reactions are grouped by the KEGG pathway of their KEGG reaction, so a group may be only a fragment of its pathway. Arrows are two-way because the pipeline did not curate directions.

1. L-Glutamine amidohydrolase, EC 1.4.1.13, 1.4.7.1, 3.5.1.2, 3.5.1.38, 4.3.3.6, 6.3.5.4, 6.3.5.5
   H2O + L-glutamine zwitterion <-> NH4(+) + L-glutamate  (intracellular)
   Genes: GEM_3501 or GEM_0450 or GEM_1258 or GEM_1279 or GEM_3563

2. L-glutamate:NAD+ oxidoreductase (deaminating), EC 1.4.1.2, 1.4.1.3, 1.4.1.4
   H2O + NAD(+) + L-glutamate <-> H(+) + NADH(2-) + NH4(+) + 2-oxoglutarate  (intracellular)
   Genes: GEM_3792 or GEM_2853 or GEM_3118

3. L-Glutamate:NADP+ oxidoreductase (deaminating), EC 1.4.1.13, 1.4.1.2, 1.4.1.3, 1.4.1.4
   H2O + NADP(+) + L-glutamate <-> H(+) + NH4(+) + 2-oxoglutarate + NADPH  (intracellular)
   Genes: GEM_2853 or GEM_3118 or GEM_3792

4. D-Glutamine amidohydrolase, EC 3.5.1.2, 3.5.1.35, 3.5.1.38
   NH4(+) + D-glutamate <-> D-glutamine + H2O  (intracellular)
   Genes: GEM_3501

5. glutamate racemase, EC 5.1.1.3
   L-glutamate <-> D-glutamate  (intracellular)
   Genes: GEM_1219

6. UDP-N-acetylmuramoyl-L-alanine:D-glutamate ligase(ADP-forming), EC 6.3.2.9
   H(+) + ADP + phosphate + UDP-N-acetylmuramoyl-L-alanyl-D-glutamate(4-) <-> UDP-N-acetylmuramoyl-L-alaninate(3-) + ATP + D-glutamate  (intracellular)
   Genes: GEM_2961

7. UDP-N-acetylmuramate:L-alanine ligase (ADP-forming), EC 6.3.2.8
   H(+) + UDP-N-acetylmuramoyl-L-alaninate(3-) + ADP + phosphate <-> ATP + L-alanine zwitterion + UDP-N-acetyl-alpha-D-muramate  (intracellular)
   Genes: GEM_2958

Genes: GEM_3792, GEM_2853, GEM_3118, GEM_3501, GEM_0450, GEM_1258, GEM_1279, GEM_3563, GEM_2958, GEM_2961, GEM_1219